Mada106 (Talon-Jost/SynCom): mycolate biosynthesis
Organism: an organism or community that the file does not name
67 reactions and 15 genes.

1. Propanoyl-CoA:carbon-dioxide ligase (ADP-forming), EC 6.4.1.3
   ATP + H2CO3 + Propionyl-CoA → Phosphate + H+ + ADP + D-methylmalonyl-CoA  (cytosol)
   Genes: gnl_DSMZ_unitig_0_quiver_consensus_1899236_1900618 or gnl_DSMZ_unitig_0_quiver_consensus_2312037_2313608 or gnl_DSMZ_unitig_0_quiver_consensus_2327750_2326266

2. Trehalose-6-phosphate phosphohydrolase, EC 3.1.3.12
   H2O + Trehalose 6-phosphate → Phosphate + TRHL  (cytosol)

3. Dodecanoyl-[acyl-carrier protein]:malonyl-CoA C-acyltransferase(decarboxylating, oxoacyl- and enoyl-reducing), EC 2.3.1.86
   H+ + NADH + (2E)-Dodecenoyl-[acp] → NAD + Dodecanoyl-ACP  (cytosol)
   Genes: gnl_DSMZ_unitig_0_quiver_consensus_1199479_1197977 or gnl_DSMZ_unitig_0_quiver_consensus_1283001_1281634 or gnl_DSMZ_unitig_0_quiver_consensus_1560203_1558659 or gnl_DSMZ_unitig_0_quiver_consensus_1649968_1649234 or gnl_DSMZ_unitig_0_quiver_consensus_211652_213187 or gnl_DSMZ_unitig_0_quiver_consensus_2405060_2406517 or gnl_DSMZ_unitig_0_quiver_consensus_502242_503696 or gnl_DSMZ_unitig_0_quiver_consensus_905796_904294

4. dodecanoyl-[acyl-carrier-protein]:malonyl-[acyl-carrier-protein] C-acyltransferase (decarboxylating), EC 2.3.1.86
   H+ + Dodecanoyl-ACP + Malonyl-acyl-carrierprotein- → CO2 + 3-oxotetradecanoyl-acp + ACP  (cytosol)
   Genes: gnl_DSMZ_unitig_0_quiver_consensus_1199479_1197977 or gnl_DSMZ_unitig_0_quiver_consensus_1283001_1281634 or gnl_DSMZ_unitig_0_quiver_consensus_1560203_1558659 or gnl_DSMZ_unitig_0_quiver_consensus_1896569_1897531 or gnl_DSMZ_unitig_0_quiver_consensus_1897956_1899170 or gnl_DSMZ_unitig_0_quiver_consensus_211652_213187 or gnl_DSMZ_unitig_0_quiver_consensus_2405060_2406517 or gnl_DSMZ_unitig_0_quiver_consensus_502242_503696 or gnl_DSMZ_unitig_0_quiver_consensus_905796_904294

5. (3R)-3-Hydroxytetradecanoyl-[acyl-carrier-protein]:NADP+ oxidoreductase, EC 2.3.1.86
   NADP + HMA ⇌ H+ + NADPH + 3-oxotetradecanoyl-acp  (cytosol)
   Genes: gnl_DSMZ_unitig_0_quiver_consensus_1199479_1197977 or gnl_DSMZ_unitig_0_quiver_consensus_1283001_1281634 or gnl_DSMZ_unitig_0_quiver_consensus_1560203_1558659 or gnl_DSMZ_unitig_0_quiver_consensus_211652_213187 or gnl_DSMZ_unitig_0_quiver_consensus_2405060_2406517 or gnl_DSMZ_unitig_0_quiver_consensus_497391_496633 or gnl_DSMZ_unitig_0_quiver_consensus_502242_503696 or gnl_DSMZ_unitig_0_quiver_consensus_905796_904294

6. acetyl-CoA:[acyl-carrier-protein] S-acetyltransferase, EC 2.3.1.86
   Acetyl-CoA + ACP ⇌ CoA + Acetyl-ACP  (cytosol)
   Genes: gnl_DSMZ_unitig_0_quiver_consensus_1199479_1197977 or gnl_DSMZ_unitig_0_quiver_consensus_1283001_1281634 or gnl_DSMZ_unitig_0_quiver_consensus_1560203_1558659 or gnl_DSMZ_unitig_0_quiver_consensus_1896569_1897531 or gnl_DSMZ_unitig_0_quiver_consensus_211652_213187 or gnl_DSMZ_unitig_0_quiver_consensus_2405060_2406517 or gnl_DSMZ_unitig_0_quiver_consensus_502242_503696 or gnl_DSMZ_unitig_0_quiver_consensus_905796_904294

7. Acyl-[acyl-carrier-protein]:malonyl-[acyl-carrier-protein] C-acyltransferase (decarboxylating), EC 2.3.1.86
   H+ + Malonyl-acyl-carrierprotein- + Acetyl-ACP → CO2 + Acetoacetyl-ACP + ACP  (cytosol)
   Genes: gnl_DSMZ_unitig_0_quiver_consensus_1199479_1197977 or gnl_DSMZ_unitig_0_quiver_consensus_1283001_1281634 or gnl_DSMZ_unitig_0_quiver_consensus_1560203_1558659 or gnl_DSMZ_unitig_0_quiver_consensus_1896569_1897531 or gnl_DSMZ_unitig_0_quiver_consensus_1897956_1899170 or gnl_DSMZ_unitig_0_quiver_consensus_211652_213187 or gnl_DSMZ_unitig_0_quiver_consensus_2405060_2406517 or gnl_DSMZ_unitig_0_quiver_consensus_502242_503696 or gnl_DSMZ_unitig_0_quiver_consensus_905796_904294

8. (3R)-3-Hydroxybutanoyl-[acyl-carrier protein]:NADP+ oxidoreductase, EC 2.3.1.86
   NADP + (R)-3-Hydroxybutanoyl-[acyl-carrier protein] ⇌ H+ + NADPH + Acetoacetyl-ACP  (cytosol)
   Genes: gnl_DSMZ_unitig_0_quiver_consensus_1199479_1197977 or gnl_DSMZ_unitig_0_quiver_consensus_1283001_1281634 or gnl_DSMZ_unitig_0_quiver_consensus_1560203_1558659 or gnl_DSMZ_unitig_0_quiver_consensus_211652_213187 or gnl_DSMZ_unitig_0_quiver_consensus_2405060_2406517 or gnl_DSMZ_unitig_0_quiver_consensus_497391_496633 or gnl_DSMZ_unitig_0_quiver_consensus_502242_503696 or gnl_DSMZ_unitig_0_quiver_consensus_905796_904294

9. Malonyl-CoA:[acyl-carrier-protein] S-malonyltransferase, EC 2.3.1.86
   Malonyl-CoA + ACP → CoA + Malonyl-acyl-carrierprotein-  (cytosol)
   Genes: gnl_DSMZ_unitig_0_quiver_consensus_1199479_1197977 or gnl_DSMZ_unitig_0_quiver_consensus_1283001_1281634 or gnl_DSMZ_unitig_0_quiver_consensus_1560203_1558659 or gnl_DSMZ_unitig_0_quiver_consensus_1895397_1896260 or gnl_DSMZ_unitig_0_quiver_consensus_211652_213187 or gnl_DSMZ_unitig_0_quiver_consensus_2405060_2406517 or gnl_DSMZ_unitig_0_quiver_consensus_502242_503696 or gnl_DSMZ_unitig_0_quiver_consensus_905796_904294

10. Octanoyl-[acyl-carrier protein]:malonyl-[acyl-carrier-protein] C-acyltransferase (decarboxylating), EC 2.3.1.86
   H+ + Octanoyl-ACP + Malonyl-acyl-carrierprotein- → CO2 + 3-oxodecanoyl-acp + ACP  (cytosol)
   Genes: gnl_DSMZ_unitig_0_quiver_consensus_1199479_1197977 or gnl_DSMZ_unitig_0_quiver_consensus_1283001_1281634 or gnl_DSMZ_unitig_0_quiver_consensus_1560203_1558659 or gnl_DSMZ_unitig_0_quiver_consensus_1896569_1897531 or gnl_DSMZ_unitig_0_quiver_consensus_1897956_1899170 or gnl_DSMZ_unitig_0_quiver_consensus_211652_213187 or gnl_DSMZ_unitig_0_quiver_consensus_2405060_2406517 or gnl_DSMZ_unitig_0_quiver_consensus_502242_503696 or gnl_DSMZ_unitig_0_quiver_consensus_905796_904294

11. (3R)-3-Hydroxydecanoyl-[acyl-carrier-protein]:NADP+ oxidoreductase, EC 2.3.1.86
   H+ + NADPH + 3-oxodecanoyl-acp → NADP + (R)-3-Hydroxydecanoyl-[acyl-carrier protein]  (cytosol)
   Genes: gnl_DSMZ_unitig_0_quiver_consensus_1199479_1197977 or gnl_DSMZ_unitig_0_quiver_consensus_1283001_1281634 or gnl_DSMZ_unitig_0_quiver_consensus_1560203_1558659 or gnl_DSMZ_unitig_0_quiver_consensus_211652_213187 or gnl_DSMZ_unitig_0_quiver_consensus_2405060_2406517 or gnl_DSMZ_unitig_0_quiver_consensus_497391_496633 or gnl_DSMZ_unitig_0_quiver_consensus_502242_503696 or gnl_DSMZ_unitig_0_quiver_consensus_905796_904294

12. (3R)-3-Hydroxybutanoyl-[acyl-carrier-protein] hydro-lyase, EC 2.3.1.86
   (R)-3-Hydroxydecanoyl-[acyl-carrier protein] ⇌ H2O + (2E)-Decenoyl-[acp]  (cytosol)
   Genes: gnl_DSMZ_unitig_0_quiver_consensus_1199479_1197977 or gnl_DSMZ_unitig_0_quiver_consensus_1283001_1281634 or gnl_DSMZ_unitig_0_quiver_consensus_1560203_1558659 or gnl_DSMZ_unitig_0_quiver_consensus_211652_213187 or gnl_DSMZ_unitig_0_quiver_consensus_2405060_2406517 or gnl_DSMZ_unitig_0_quiver_consensus_502242_503696 or gnl_DSMZ_unitig_0_quiver_consensus_905796_904294

13. Decanoyl-[acyl-carrier protein]:malonyl-CoA C-acyltransferase(decarboxylating, oxoacyl- and enoyl-reducing), EC 2.3.1.86
   H+ + NADH + (2E)-Decenoyl-[acp] → NAD + Decanoyl-ACP  (cytosol)
   Genes: gnl_DSMZ_unitig_0_quiver_consensus_1199479_1197977 or gnl_DSMZ_unitig_0_quiver_consensus_1283001_1281634 or gnl_DSMZ_unitig_0_quiver_consensus_1560203_1558659 or gnl_DSMZ_unitig_0_quiver_consensus_1649968_1649234 or gnl_DSMZ_unitig_0_quiver_consensus_211652_213187 or gnl_DSMZ_unitig_0_quiver_consensus_2405060_2406517 or gnl_DSMZ_unitig_0_quiver_consensus_502242_503696 or gnl_DSMZ_unitig_0_quiver_consensus_905796_904294

14. Decanoyl-[acyl-carrier protein]:malonyl-[acyl-carrier-protein] C-acyltransferase (decarboxylating), EC 2.3.1.86
   H+ + Decanoyl-ACP + Malonyl-acyl-carrierprotein- → CO2 + 3-oxododecanoyl-acp + ACP  (cytosol)
   Genes: gnl_DSMZ_unitig_0_quiver_consensus_1199479_1197977 or gnl_DSMZ_unitig_0_quiver_consensus_1283001_1281634 or gnl_DSMZ_unitig_0_quiver_consensus_1560203_1558659 or gnl_DSMZ_unitig_0_quiver_consensus_1896569_1897531 or gnl_DSMZ_unitig_0_quiver_consensus_1897956_1899170 or gnl_DSMZ_unitig_0_quiver_consensus_211652_213187 or gnl_DSMZ_unitig_0_quiver_consensus_2405060_2406517 or gnl_DSMZ_unitig_0_quiver_consensus_502242_503696 or gnl_DSMZ_unitig_0_quiver_consensus_905796_904294

15. (3R)-3-Hydroxydodecanoyl-[acyl-carrier-protein]:NADP+ oxidoreductase, EC 2.3.1.86
   NADP + D-3-Hydroxydodecanoyl-[acp] ⇌ H+ + NADPH + 3-oxododecanoyl-acp  (cytosol)
   Genes: gnl_DSMZ_unitig_0_quiver_consensus_1199479_1197977 or gnl_DSMZ_unitig_0_quiver_consensus_1283001_1281634 or gnl_DSMZ_unitig_0_quiver_consensus_1560203_1558659 or gnl_DSMZ_unitig_0_quiver_consensus_211652_213187 or gnl_DSMZ_unitig_0_quiver_consensus_2405060_2406517 or gnl_DSMZ_unitig_0_quiver_consensus_497391_496633 or gnl_DSMZ_unitig_0_quiver_consensus_502242_503696 or gnl_DSMZ_unitig_0_quiver_consensus_905796_904294

16. Tetradecanoyl-[acyl-carrier protein]:malonyl-[acyl-carrier-protein] C-acyltransferase (decarboxylating), EC 2.3.1.86
   H+ + Myristoyl-ACP + Malonyl-acyl-carrierprotein- → CO2 + 3-oxohexadecanoyl-acp + ACP  (cytosol)
   Genes: gnl_DSMZ_unitig_0_quiver_consensus_1199479_1197977 or gnl_DSMZ_unitig_0_quiver_consensus_1283001_1281634 or gnl_DSMZ_unitig_0_quiver_consensus_1560203_1558659 or gnl_DSMZ_unitig_0_quiver_consensus_1896569_1897531 or gnl_DSMZ_unitig_0_quiver_consensus_1897956_1899170 or gnl_DSMZ_unitig_0_quiver_consensus_211652_213187 or gnl_DSMZ_unitig_0_quiver_consensus_2405060_2406517 or gnl_DSMZ_unitig_0_quiver_consensus_502242_503696 or gnl_DSMZ_unitig_0_quiver_consensus_905796_904294

17. (3R)-3-Hydroxypalmitoyl-[acyl-carrier-protein]:NADP+ oxidoreductase, EC 2.3.1.86
   NADP + R-3-hydroxypalmitoyl-acyl-carrierprotein- ⇌ H+ + NADPH + 3-oxohexadecanoyl-acp  (cytosol)
   Genes: gnl_DSMZ_unitig_0_quiver_consensus_1199479_1197977 or gnl_DSMZ_unitig_0_quiver_consensus_1283001_1281634 or gnl_DSMZ_unitig_0_quiver_consensus_1560203_1558659 or gnl_DSMZ_unitig_0_quiver_consensus_211652_213187 or gnl_DSMZ_unitig_0_quiver_consensus_2405060_2406517 or gnl_DSMZ_unitig_0_quiver_consensus_497391_496633 or gnl_DSMZ_unitig_0_quiver_consensus_502242_503696 or gnl_DSMZ_unitig_0_quiver_consensus_905796_904294

18. butyryl-[acyl-carrier protein]:malonyl-[acyl-carrier-protein] C-acyltransferase (decarboxylating), EC 2.3.1.86
   H+ + Butyryl-ACP + Malonyl-acyl-carrierprotein- → CO2 + 3-Oxohexanoyl-[acp] + ACP  (cytosol)
   Genes: gnl_DSMZ_unitig_0_quiver_consensus_1199479_1197977 or gnl_DSMZ_unitig_0_quiver_consensus_1283001_1281634 or gnl_DSMZ_unitig_0_quiver_consensus_1560203_1558659 or gnl_DSMZ_unitig_0_quiver_consensus_1896569_1897531 or gnl_DSMZ_unitig_0_quiver_consensus_1897956_1899170 or gnl_DSMZ_unitig_0_quiver_consensus_211652_213187 or gnl_DSMZ_unitig_0_quiver_consensus_2405060_2406517 or gnl_DSMZ_unitig_0_quiver_consensus_502242_503696 or gnl_DSMZ_unitig_0_quiver_consensus_905796_904294

19. (3R)-3-Hydroxyhexanoyl-[acyl-carrier-protein]:NADP+ oxidoreductase, EC 2.3.1.86
   NADP + D-3-Hydroxyhexanoyl-[acp] ⇌ H+ + NADPH + 3-Oxohexanoyl-[acp]  (cytosol)
   Genes: gnl_DSMZ_unitig_0_quiver_consensus_1199479_1197977 or gnl_DSMZ_unitig_0_quiver_consensus_1283001_1281634 or gnl_DSMZ_unitig_0_quiver_consensus_1560203_1558659 or gnl_DSMZ_unitig_0_quiver_consensus_211652_213187 or gnl_DSMZ_unitig_0_quiver_consensus_2405060_2406517 or gnl_DSMZ_unitig_0_quiver_consensus_497391_496633 or gnl_DSMZ_unitig_0_quiver_consensus_502242_503696 or gnl_DSMZ_unitig_0_quiver_consensus_905796_904294

20. hexanoyl-[acyl-carrier protein]:malonyl-[acyl-carrier-protein] C-acyltransferase (decarboxylating), EC 2.3.1.86
   H+ + Hexanoyl-ACP + Malonyl-acyl-carrierprotein- → CO2 + 3-oxooctanoyl-acp + ACP  (cytosol)
   Genes: gnl_DSMZ_unitig_0_quiver_consensus_1199479_1197977 or gnl_DSMZ_unitig_0_quiver_consensus_1283001_1281634 or gnl_DSMZ_unitig_0_quiver_consensus_1560203_1558659 or gnl_DSMZ_unitig_0_quiver_consensus_1896569_1897531 or gnl_DSMZ_unitig_0_quiver_consensus_1897956_1899170 or gnl_DSMZ_unitig_0_quiver_consensus_211652_213187 or gnl_DSMZ_unitig_0_quiver_consensus_2405060_2406517 or gnl_DSMZ_unitig_0_quiver_consensus_502242_503696 or gnl_DSMZ_unitig_0_quiver_consensus_905796_904294

21. (3R)-3-Hydroxyoctanoyl-[acyl-carrier-protein]:NADP+ oxidoreductase, EC 2.3.1.86
   NADP + (R)-3-Hydroxyoctanoyl-[acyl-carrier protein] ⇌ H+ + NADPH + 3-oxooctanoyl-acp  (cytosol)
   Genes: gnl_DSMZ_unitig_0_quiver_consensus_1199479_1197977 or gnl_DSMZ_unitig_0_quiver_consensus_1283001_1281634 or gnl_DSMZ_unitig_0_quiver_consensus_1560203_1558659 or gnl_DSMZ_unitig_0_quiver_consensus_211652_213187 or gnl_DSMZ_unitig_0_quiver_consensus_2405060_2406517 or gnl_DSMZ_unitig_0_quiver_consensus_497391_496633 or gnl_DSMZ_unitig_0_quiver_consensus_502242_503696 or gnl_DSMZ_unitig_0_quiver_consensus_905796_904294

22. 3-oxoacyl-[acyl-carrier-protein] synthase (n-C12:1), EC 2.3.1.179, 2.3.1.41
   H+ + Malonyl-acyl-carrierprotein- + cis-dec-3-enoyl-[acyl-carrier protein] → CO2 + ACP + 3-oxo-cis-dodec-5-enoyl-[acyl-carrier protein]  (cytosol)
   Genes: gnl_DSMZ_unitig_0_quiver_consensus_1897956_1899170

23. 3-oxoacyl-[acyl-carrier-protein] reductase (n-C12:1), EC 1.1.1.100
   H+ + NADPH + 3-oxo-cis-dodec-5-enoyl-[acyl-carrier protein] ⇌ NADP + (R)-3-hydroxy-cis-dodec-5-enoyl-[acyl-carrier protein]  (cytosol)
   Genes: gnl_DSMZ_unitig_0_quiver_consensus_497391_496633

24. 3-hydroxyacyl-[acyl-carrier-protein] dehydratase (n-C12:1), EC 4.2.1.59, 4.2.1.58, 4.2.1.60, 4.2.1.61
   (R)-3-hydroxy-cis-dodec-5-enoyl-[acyl-carrier protein] → H2O + trans-3-cis-5-dodecenoyl-[acyl-carrier protein]  (cytosol)

25. enoyl-[acyl-carrier-protein] reductase (NADH) (n-C12:1), EC 1.3.1.9
   H+ + NADH + trans-3-cis-5-dodecenoyl-[acyl-carrier protein] ⇌ NAD + cis-dodec-5-enoyl-[acyl-carrier protein]  (cytosol)
   Genes: gnl_DSMZ_unitig_0_quiver_consensus_1649968_1649234

26. 3-oxoacyl-[acyl-carrier-protein] synthase (n-C14:1), EC 2.3.1.179, 2.3.1.41
   H+ + Malonyl-acyl-carrierprotein- + cis-dodec-5-enoyl-[acyl-carrier protein] → CO2 + ACP + 3-oxo-cis-myristol-7-eoyl-[acyl-carrier protein]  (cytosol)
   Genes: gnl_DSMZ_unitig_0_quiver_consensus_1897956_1899170

27. 3-oxoacyl-[acyl-carrier-protein] reductase (n-C14:1), EC 1.1.1.100
   H+ + NADPH + 3-oxo-cis-myristol-7-eoyl-[acyl-carrier protein] ⇌ NADP + (R)-3-hydroxy-cis-myristol-7-eoyl-[acyl-carrier protein]  (cytosol)
   Genes: gnl_DSMZ_unitig_0_quiver_consensus_497391_496633

28. 3-hydroxyacyl-[acyl-carrier-protein] dehydratase (n-C14:1), EC 4.2.1.59, 4.2.1.58, 4.2.1.60, 4.2.1.61
   (R)-3-hydroxy-cis-myristol-7-eoyl-[acyl-carrier protein] → H2O + trans-3-cis-7-myristoleoyl-[acyl-carrier protein]  (cytosol)

29. enoyl-[acyl-carrier-protein] reductase (NADH) (n-C14:1), EC 1.3.1.9
   H+ + NADH + trans-3-cis-7-myristoleoyl-[acyl-carrier protein] ⇌ NAD + Tetradecenoyl-ACP  (cytosol)
   Genes: gnl_DSMZ_unitig_0_quiver_consensus_1649968_1649234

30. 3-oxoacyl-[acyl-carrier-protein] synthase (n-C16:1), EC 2.3.1.179, 2.3.1.41
   H+ + Malonyl-acyl-carrierprotein- + Tetradecenoyl-ACP → CO2 + ACP + 3-oxo-cis-palm-9-eoyl-[acyl-carrier protein]  (cytosol)
   Genes: gnl_DSMZ_unitig_0_quiver_consensus_1897956_1899170

31. 3-oxoacyl-[acyl-carrier-protein] reductase (n-C16:1), EC 1.1.1.100
   H+ + NADPH + 3-oxo-cis-palm-9-eoyl-[acyl-carrier protein] ⇌ NADP + (R)-3-hydroxy-cis-palm-9-eoyl-[acyl-carrier protein]  (cytosol)
   Genes: gnl_DSMZ_unitig_0_quiver_consensus_497391_496633

32. 3-hydroxyacyl-[acyl-carrier-protein] dehydratase (n-C16:1), EC 4.2.1.59, 4.2.1.58, 4.2.1.60, 4.2.1.61
   (R)-3-hydroxy-cis-palm-9-eoyl-[acyl-carrier protein] → H2O + trans-3-cis-9-palmitoleoyl-[acyl-carrier protein]  (cytosol)

33. enoyl-[acyl-carrier-protein] reductase (NADH) (n-C16:1), EC 1.3.1.9
   H+ + NADH + trans-3-cis-9-palmitoleoyl-[acyl-carrier protein] ⇌ NAD + Hexadecenoyl-ACP  (cytosol)
   Genes: gnl_DSMZ_unitig_0_quiver_consensus_1649968_1649234

34. 3-oxoacyl-[acyl-carrier-protein] synthase (n-C18:1), EC 2.3.1.179, 2.3.1.41
   H+ + Malonyl-acyl-carrierprotein- + Hexadecenoyl-ACP → CO2 + ACP + 3-oxo-cis-vacc-11-enoyl-[acyl-carrier protein]  (cytosol)
   Genes: gnl_DSMZ_unitig_0_quiver_consensus_1897956_1899170

35. 3-oxoacyl-[acyl-carrier-protein] reductase (n-C18:1), EC 1.1.1.100
   H+ + NADPH + 3-oxo-cis-vacc-11-enoyl-[acyl-carrier protein] ⇌ NADP + (R)-3-hydroxy-cis-vacc-11-enoyl-[acyl-carrier protein]  (cytosol)
   Genes: gnl_DSMZ_unitig_0_quiver_consensus_497391_496633

36. 3-hydroxyacyl-[acyl-carrier-protein] dehydratase (n-C18:1), EC 4.2.1.59, 4.2.1.58, 4.2.1.60, 4.2.1.61
   (R)-3-hydroxy-cis-vacc-11-enoyl-[acyl-carrier protein] → H2O + trans-3-cis-11-vacceoyl-[acyl-carrier protein]  (cytosol)

37. enoyl-[acyl-carrier-protein] reductase (NADH) (n-C18:1), EC 1.3.1.9
   H+ + NADH + trans-3-cis-11-vacceoyl-[acyl-carrier protein] ⇌ NAD + Octadecenoyl-ACP  (cytosol)
   Genes: gnl_DSMZ_unitig_0_quiver_consensus_1649968_1649234

38. 3-oxoacyl-[acyl-carrier-protein] synthase (n-C18:0), EC 2.3.1.179, 2.3.1.41
   H+ + Malonyl-acyl-carrierprotein- + Palmitoyl-ACP → CO2 + ACP + 3-Oxooctadecanoyl-[acyl-carrier protein]  (cytosol)
   Genes: gnl_DSMZ_unitig_0_quiver_consensus_1897956_1899170

39. 3-oxoacyl-[acyl-carrier-protein] reductase (n-C18:0), EC 1.1.1.100
   H+ + NADPH + 3-Oxooctadecanoyl-[acyl-carrier protein] ⇌ NADP + R-3-Hydroxyoctadecanoyl-acyl-carrierprotein-  (cytosol)
   Genes: gnl_DSMZ_unitig_0_quiver_consensus_497391_496633

40. 3-hydroxyacyl-[acyl-carrier-protein] dehydratase (n-C18:0), EC 4.2.1.59, 4.2.1.58, 4.2.1.60, 4.2.1.61
   R-3-Hydroxyoctadecanoyl-acyl-carrierprotein- → H2O + trans-octadec-2-enoyl-[acyl-carrier protein]  (cytosol)

41. b-ketoacyl synthetase (Iso-C14:0), EC 2.3.1.179, 2.3.1.41
   12 H+ + 8 NADPH + 4 Malonyl-acyl-carrierprotein- + Iso-C6:0 ACP → 4 H2O + 4 CO2 + 8 NADP + 4 ACP + Iso-C14:0 ACP  (cytosol)
   Genes: gnl_DSMZ_unitig_0_quiver_consensus_1897956_1899170

42. b-ketoacyl synthetase (Iso-C15:0), EC 2.3.1.179, 2.3.1.41
   12 H+ + 8 NADPH + 4 Malonyl-acyl-carrierprotein- + Iso-C7:0 ACP → 4 H2O + 4 CO2 + 8 NADP + 4 ACP + iso-C15:0 ACP  (cytosol)
   Genes: gnl_DSMZ_unitig_0_quiver_consensus_1897956_1899170

43. b-ketoacyl synthetase (C15:0), EC 2.3.1.179, 2.3.1.41
   15 H+ + 10 NADPH + 5 Malonyl-acyl-carrierprotein- + Fatty Acid (n-C5:0 ACP) → 5 H2O + 5 CO2 + 10 NADP + 5 ACP + pentadecanoyl-ACP (n-C15:0ACP)  (cytosol)
   Genes: gnl_DSMZ_unitig_0_quiver_consensus_1897956_1899170

44. b-ketoacyl synthetase (Iso-C16:0), EC 2.3.1.179, 2.3.1.41
   15 H+ + 10 NADPH + 5 Malonyl-acyl-carrierprotein- + Iso-C6:0 ACP → 5 H2O + 5 CO2 + 10 NADP + 5 ACP + Iso-C16:0 ACP  (cytosol)
   Genes: gnl_DSMZ_unitig_0_quiver_consensus_1897956_1899170

45. b-ketoacyl synthetase (C17:0), EC 2.3.1.179, 2.3.1.41
   18 H+ + 12 NADPH + 6 Malonyl-acyl-carrierprotein- + Fatty Acid (n-C5:0 ACP) → 6 H2O + 6 CO2 + 12 NADP + 6 ACP + heptadecanoyl-ACP (n-C17:0ACP)  (cytosol)
   Genes: gnl_DSMZ_unitig_0_quiver_consensus_1897956_1899170

46. MALONYL-ACPDECARBOX-RXN, EC 2.3.1.179, 2.3.1.41
   H+ + Malonyl-acyl-carrierprotein- → CO2 + Acetyl-ACP  (cytosol)
   Genes: gnl_DSMZ_unitig_0_quiver_consensus_1897956_1899170

47. (3R)-3-Hydroxybutanoyl-[acyl-carrier-protein] hydro-lyase, EC 4.2.1.59, 4.2.1.58, 4.2.1.60, 4.2.1.61
   (R)-3-Hydroxybutanoyl-[acyl-carrier protein] → H2O + But-2-enoyl-[acyl-carrier protein]  (cytosol)

48. Butyryl-[acyl-carrier protein]:malonyl-CoA C-acyltransferase(decarboxylating, oxoacyl- and enoyl-reducing), EC 2.3.1.86
   H+ + NADH + But-2-enoyl-[acyl-carrier protein] → NAD + Butyryl-ACP  (cytosol)
   Genes: gnl_DSMZ_unitig_0_quiver_consensus_1199479_1197977 or gnl_DSMZ_unitig_0_quiver_consensus_1283001_1281634 or gnl_DSMZ_unitig_0_quiver_consensus_1560203_1558659 or gnl_DSMZ_unitig_0_quiver_consensus_1649968_1649234 or gnl_DSMZ_unitig_0_quiver_consensus_211652_213187 or gnl_DSMZ_unitig_0_quiver_consensus_2405060_2406517 or gnl_DSMZ_unitig_0_quiver_consensus_502242_503696 or gnl_DSMZ_unitig_0_quiver_consensus_905796_904294

49. 3-hydroxyacyl-[acyl-carrier-protein] dehydratase (n-C4:0), EC 4.2.1.59, 4.2.1.58, 4.2.1.60, 4.2.1.61
   (R)-3-Hydroxyacyl-[acyl-carrier protein] ⇌ H2O + But-2-enoyl-[acyl-carrier protein]  (cytosol)

50. (3R)-3-Hydroxybutanoyl-[acyl-carrier-protein] hydro-lyase, EC 2.3.1.86
   D-3-Hydroxyhexanoyl-[acp] ⇌ H2O + (2E)-Hexenoyl-[acp]  (cytosol)
   Genes: gnl_DSMZ_unitig_0_quiver_consensus_1199479_1197977 or gnl_DSMZ_unitig_0_quiver_consensus_1283001_1281634 or gnl_DSMZ_unitig_0_quiver_consensus_1560203_1558659 or gnl_DSMZ_unitig_0_quiver_consensus_211652_213187 or gnl_DSMZ_unitig_0_quiver_consensus_2405060_2406517 or gnl_DSMZ_unitig_0_quiver_consensus_502242_503696 or gnl_DSMZ_unitig_0_quiver_consensus_905796_904294

51. Hexanoyl-[acyl-carrier protein]:malonyl-CoA C-acyltransferase(decarboxylating, oxoacyl- and enoyl-reducing), EC 2.3.1.86
   H+ + NADH + (2E)-Hexenoyl-[acp] → NAD + Hexanoyl-ACP  (cytosol)
   Genes: gnl_DSMZ_unitig_0_quiver_consensus_1199479_1197977 or gnl_DSMZ_unitig_0_quiver_consensus_1283001_1281634 or gnl_DSMZ_unitig_0_quiver_consensus_1560203_1558659 or gnl_DSMZ_unitig_0_quiver_consensus_1649968_1649234 or gnl_DSMZ_unitig_0_quiver_consensus_211652_213187 or gnl_DSMZ_unitig_0_quiver_consensus_2405060_2406517 or gnl_DSMZ_unitig_0_quiver_consensus_502242_503696 or gnl_DSMZ_unitig_0_quiver_consensus_905796_904294

52. (3R)-3-Hydroxypalmitoyl-[acyl-carrier-protein] hydro-lyase, EC 2.3.1.86
   R-3-hydroxypalmitoyl-acyl-carrierprotein- ⇌ H2O + (2E)-Hexadecenoyl-[acp]  (cytosol)
   Genes: gnl_DSMZ_unitig_0_quiver_consensus_1199479_1197977 or gnl_DSMZ_unitig_0_quiver_consensus_1283001_1281634 or gnl_DSMZ_unitig_0_quiver_consensus_1560203_1558659 or gnl_DSMZ_unitig_0_quiver_consensus_211652_213187 or gnl_DSMZ_unitig_0_quiver_consensus_2405060_2406517 or gnl_DSMZ_unitig_0_quiver_consensus_502242_503696 or gnl_DSMZ_unitig_0_quiver_consensus_905796_904294

53. Hexadecanoyl-[acyl-carrier protein]:malonyl-CoA C-acyltransferase(decarboxylating, oxoacyl- and enoyl-reducing), EC 2.3.1.86
   H+ + NADH + (2E)-Hexadecenoyl-[acp] → NAD + hexadecanoyl-acp  (cytosol)
   Genes: gnl_DSMZ_unitig_0_quiver_consensus_1199479_1197977 or gnl_DSMZ_unitig_0_quiver_consensus_1283001_1281634 or gnl_DSMZ_unitig_0_quiver_consensus_1560203_1558659 or gnl_DSMZ_unitig_0_quiver_consensus_1649968_1649234 or gnl_DSMZ_unitig_0_quiver_consensus_211652_213187 or gnl_DSMZ_unitig_0_quiver_consensus_2405060_2406517 or gnl_DSMZ_unitig_0_quiver_consensus_502242_503696 or gnl_DSMZ_unitig_0_quiver_consensus_905796_904294

54. trans hexadecenoyl-[acp] reductase, EC 1.3.1.9
   H+ + NADH + (2E)-Hexadecenoyl-[acp] → NAD + Palmitoyl-ACP  (cytosol)
   Genes: gnl_DSMZ_unitig_0_quiver_consensus_1649968_1649234

55. (3R)-3-Hydroxybutanoyl-[acyl-carrier-protein] hydro-lyase, EC 2.3.1.86
   (R)-3-Hydroxyoctanoyl-[acyl-carrier protein] → H2O + (2E)-Octenoyl-[acp]  (cytosol)
   Genes: gnl_DSMZ_unitig_0_quiver_consensus_1199479_1197977 or gnl_DSMZ_unitig_0_quiver_consensus_1283001_1281634 or gnl_DSMZ_unitig_0_quiver_consensus_1560203_1558659 or gnl_DSMZ_unitig_0_quiver_consensus_211652_213187 or gnl_DSMZ_unitig_0_quiver_consensus_2405060_2406517 or gnl_DSMZ_unitig_0_quiver_consensus_502242_503696 or gnl_DSMZ_unitig_0_quiver_consensus_905796_904294

56. Octanoyl-[acyl-carrier protein]:malonyl-CoA C-acyltransferase(decarboxylating, oxoacyl- and enoyl-reducing), EC 2.3.1.86
   H+ + NADH + (2E)-Octenoyl-[acp] → NAD + Octanoyl-ACP  (cytosol)
   Genes: gnl_DSMZ_unitig_0_quiver_consensus_1199479_1197977 or gnl_DSMZ_unitig_0_quiver_consensus_1283001_1281634 or gnl_DSMZ_unitig_0_quiver_consensus_1560203_1558659 or gnl_DSMZ_unitig_0_quiver_consensus_1649968_1649234 or gnl_DSMZ_unitig_0_quiver_consensus_211652_213187 or gnl_DSMZ_unitig_0_quiver_consensus_2405060_2406517 or gnl_DSMZ_unitig_0_quiver_consensus_502242_503696 or gnl_DSMZ_unitig_0_quiver_consensus_905796_904294

57. (3R)-3-Hydroxypalmitoyl-[acyl-carrier-protein] hydro-lyase, EC 2.3.1.86
   HMA ⇌ H2O + (2E)-Tetradecenoyl-[acp]  (cytosol)
   Genes: gnl_DSMZ_unitig_0_quiver_consensus_1199479_1197977 or gnl_DSMZ_unitig_0_quiver_consensus_1283001_1281634 or gnl_DSMZ_unitig_0_quiver_consensus_1560203_1558659 or gnl_DSMZ_unitig_0_quiver_consensus_211652_213187 or gnl_DSMZ_unitig_0_quiver_consensus_2405060_2406517 or gnl_DSMZ_unitig_0_quiver_consensus_502242_503696 or gnl_DSMZ_unitig_0_quiver_consensus_905796_904294

58. Tetradecanoyl-[acyl-carrier protein]:malonyl-CoA C-acyltransferase(decarboxylating, oxoacyl- and enoyl-reducing), EC 2.3.1.86
   H+ + NADH + (2E)-Tetradecenoyl-[acp] → NAD + Myristoyl-ACP  (cytosol)
   Genes: gnl_DSMZ_unitig_0_quiver_consensus_1199479_1197977 or gnl_DSMZ_unitig_0_quiver_consensus_1283001_1281634 or gnl_DSMZ_unitig_0_quiver_consensus_1560203_1558659 or gnl_DSMZ_unitig_0_quiver_consensus_1649968_1649234 or gnl_DSMZ_unitig_0_quiver_consensus_211652_213187 or gnl_DSMZ_unitig_0_quiver_consensus_2405060_2406517 or gnl_DSMZ_unitig_0_quiver_consensus_502242_503696 or gnl_DSMZ_unitig_0_quiver_consensus_905796_904294

59. acyl-[acyl-carrier-protein]:NAD+ oxidoreductase, EC 1.3.1.9
   H+ + NADH + trans-2,3-Dehydroacyl-[acyl-carrier protein] → NAD + Acyl-[acyl-carrier protein]  (cytosol)
   Genes: gnl_DSMZ_unitig_0_quiver_consensus_1649968_1649234

60. (3R)-3-Hydroxypalmitoyl-[acyl-carrier protein] hydro-lyase, EC 4.2.1.59, 4.2.1.58, 4.2.1.60, 4.2.1.61
   R-3-hydroxypalmitoyl-acyl-carrierprotein- ⇌ H2O + 2-Hexadecenoyl-[acyl-carrier protein]  (cytosol)

61. rxn07579, EC 1.3.1.9
   H+ + NADH + (2E)-Octadecenoyl-[acp] → NAD + Stearoyl-[acyl-carrier protein]  (cytosol)
   Genes: gnl_DSMZ_unitig_0_quiver_consensus_1649968_1649234

62. butanoyl-CoA:carbon-dioxide ligase (ADP-forming), EC 6.4.1.3
   4 H+ + ATP + H2CO3 + Butyryl-CoA → Phosphate + ADP + Ethylmalonyl-CoA  (cytosol)
   Genes: gnl_DSMZ_unitig_0_quiver_consensus_1899236_1900618 or gnl_DSMZ_unitig_0_quiver_consensus_2312037_2313608 or gnl_DSMZ_unitig_0_quiver_consensus_2327750_2326266

63. 6-O-mycolyl-trehalose-6-phosphatase, EC 3.1.3.12
   H2O + 6-O-mycolyl-trehalose-6-phosphate-c0 → Phosphate + alpha,alpha'-Trehalose 6-mycolate  (cytosol)

64. 6-O-cis-methoxy-mycolyl-trehalose-6-phosphatase, EC 3.1.3.12
   H2O + 6-O-cis-methoxy-mycolyl-trehalose 6-phosphate → Phosphate + trehalose-cis-methoxy-mono-mycolate  (cytosol)

65. 6-O-trans-methoxy-mycolyl-trehalose-6-phosphatase, EC 3.1.3.12
   H2O + 6-O-trans-methoxy-mycolyl-trehalose 6-phosphate → Phosphate + trehalose-trans-methoxy-mono-mycolate  (cytosol)

66. 6-O-cis-keto-mycolyl-trehalose-6-phosphatase, EC 3.1.3.12
   H2O + 6-O-cis-keto-mycolyl-trehalose 6-phosphate → Phosphate + trehalose-cis-keto-mono-mycolate  (cytosol)

67. 6-O-trans-keto-mycolyl-trehalose-6-phosphatase, EC 3.1.3.12
   H2O + 6-O-trans-keto-mycolyl-trehalose 6-phosphate → Phosphate + trehalose-trans-keto-mono-mycolate  (cytosol)